paerophilum (SophiaSantos/DesignOptimizationMicrobialCommunities): Valine, leucine and isoleucine biosynthesis
Organism: an organism or community that the file does not name
13 reactions.
The model file names no subsystems; reactions are grouped by the subsystem or pathway that their identifiers have in BiGG, VMH, KEGG or MetaCyc, so a group may be only a fragment of its pathway.

reaction | equation | compartment | EC | gene rule | PMID
Pyruvate + 2-Oxobutanoate <=> (S)-2-Aceto-2-hydroxybutanoate + CO2 | 2-Oxobutanoate + Pyruvate <=> (S)-2-Aceto-2-hydroxybutanoate + CO2 | cytoplasmic | - | - | -
(S)-2-Aceto-2-hydroxybutanoate <=> (R)-3-Hydroxy-3-methyl-2-oxopentanoate | (S)-2-Aceto-2-hydroxybutanoate <=> (R)-3-Hydroxy-3-methyl-2-oxopentanoate | cytoplasmic | - | - | -
(R)-2,3-Dihydroxy-3-methylpentanoate + NADP+ <=> (R)-3-Hydroxy-3-methyl-2-oxopentanoate + NADPH + H+ | NADP+ + (R)-2,3-Dihydroxy-3-methylpentanoate <=> NADPH + (R)-3-Hydroxy-3-methyl-2-oxopentanoate + H+ | cytoplasmic | - | - | -
(R)-2,3-Dihydroxy-3-methylbutanoate => 3-Methyl-2-oxobutanoic acid + H2O | (R)-2,3-Dihydroxy-3-methylbutanoate => H2O + 3-Methyl-2-oxobutanoic acid | cytoplasmic | - | - | -
Acetyl-CoA + 3-Methyl-2-oxobutanoic acid + H2O => alpha-Isopropylmalate + CoA | H2O + 3-Methyl-2-oxobutanoic acid + Acetyl-CoA => alpha-Isopropylmalate + CoA | cytoplasmic | - | - | -
alpha-Isopropylmalate <=> 2-Isopropylmaleate + H2O | alpha-Isopropylmalate <=> H2O + 2-Isopropylmaleate | cytoplasmic | - | - | -
(2R,3S)-3-Isopropylmalate <=> 2-Isopropylmaleate + H2O | (2R,3S)-3-Isopropylmalate <=> H2O + 2-Isopropylmaleate | cytoplasmic | - | - | -
(R)-2,3-Dihydroxy-3-methylbutanoate + NADP+ <=> 3-Hydroxy-3-methyl-2-oxobutanoic acid + NADPH + H+ | NADP+ + (R)-2,3-Dihydroxy-3-methylbutanoate <=> NADPH + 3-Hydroxy-3-methyl-2-oxobutanoic acid + H+ | cytoplasmic | - | - | -
(S)-2-Acetolactate <=> 3-Hydroxy-3-methyl-2-oxobutanoic acid | (S)-2-Acetolactate <=> 3-Hydroxy-3-methyl-2-oxobutanoic acid | cytoplasmic | - | - | -
(R)-2,3-Dihydroxy-3-methylpentanoate => (S)-3-Methyl-2-oxopentanoic acid + H2O | (R)-2,3-Dihydroxy-3-methylpentanoate => (S)-3-Methyl-2-oxopentanoic acid + H2O | cytoplasmic | - | - | -
2 Pyruvate => CO2 + (S)-2-Acetolactate | 2 Pyruvate => (S)-2-Acetolactate + CO2 | cytoplasmic | - | - | -
(2R,3S)-3-Isopropylmalate + NAD+ <=> (2S)-2-Isopropyl-3-oxosuccinate + NADH + H+ | (2R,3S)-3-Isopropylmalate + NAD+ <=> (2S)-2-Isopropyl-3-oxosuccinate + NADH + H+ | cytoplasmic | - | - | -
(2S)-2-Isopropyl-3-oxosuccinate => 4-Methyl-2-oxopentanoate + CO2 | (2S)-2-Isopropyl-3-oxosuccinate => 4-Methyl-2-oxopentanoate + CO2 | cytoplasmic | - | - | -